Zeatin biosynthesis in Staphylococcus aureus M1
Subsystem of Path2Models BMID000000142327, a genome-scale metabolic model of Staphylococcus aureus M1. It holds 1 reaction and 1 gene.
The model assigns no subsystems; reactions are grouped by the KEGG pathway of their KEGG reaction, so a group may be only a fragment of its pathway. Arrows are two-way because the pipeline did not curate directions.

1. delta2-isopentenyl-diphosphate:tRNA isopentenyltransferase (MNXR59223_i), EC 2.5.1.75, 2.5.1.8
   Dimethylallyl diphosphate + polynucleotide <=> diphosphate(3-) + tRNA containing 6-isopentenyladenosine  (intracellular)
   Genes: BN843_12100